Rectum.out.p_ctg.gfa.seq.fa.len.linear.fa.bin.1271 (ParkinsonLab/ChickenGIT_modeling): guanosine deoxyribonucleotides de novo biosynthesis II
Organism: an organism or community that the file does not name
4 reactions and 2 genes.

1. Anaerobic Adenosine desoxribonucleotide-triphosphate reductase (rxn90013_c0), EC 1.1.98.6
   H+ + ATP + Formate => H2O + CO2 + dATP  (cytosol)
   Genes: sequence_1_1356761_1354653 or sequence_1_22392_24557

2. Anaerobic Cytosine desoxribonucleotide-triphosphate reductase (rxn90014_c0), EC 1.1.98.6
   H+ + Formate + CTP => H2O + CO2 + dCTP  (cytosol)
   Genes: sequence_1_1356761_1354653 or sequence_1_22392_24557

3. Anaerobic Guanine desoxribonucleotide-triphosphate reductase (rxn90015_c0), EC 1.1.98.6
   H+ + Formate + GTP => H2O + CO2 + dGTP  (cytosol)
   Genes: sequence_1_1356761_1354653 or sequence_1_22392_24557

4. Anaerobic Uridine desoxribonucleotide-triphosphate reductase (rxn90016_c0), EC 1.1.98.6
   H+ + Formate + UTP => H2O + CO2 + dUTP  (cytosol)
   Genes: sequence_1_1356761_1354653 or sequence_1_22392_24557

Genes: sequence_1_1356761_1354653, sequence_1_22392_24557